# Two-component system - Vibrio parahaemolyticus O1:K33 CDC_K4557
KEGG pathway vpk02020
Organism: Vibrio parahaemolyticus O1:K33 CDC_K4557 (Prokaryotes > Bacteria > other Gammaproteobacteria > Vibrio)
Derived from the reference map by orthology, which does not show that the pathway is active here.
Class: Environmental Information Processing > Signal transduction

Two-component signal transduction systems enable bacteria to sense, respond, and adapt to changes in their environment or in their intracellular state. Each two-component system consists of a sensor protein-histidine kinase (HK) and a response regulator (RR). In the prototypical two-component pathway, the sensor HK phosphorylates its own conserved His residue in response to a signal(s) in the environment. Subsequently, the phosphoryl group of HK is transferred onto a specific Asp residue on the RR. The activated RR can then effect changes in cellular physiology, often by regulating gene expression. Two-component pathways thus often enable cells to sense and respond to stimuli by inducing changes in transcription.

Interactions and regulation (reference wiring, genes placed by orthology):
  Orthophosphate is linked to phoR (relation type not given).
  phoR activates M636_18965 [phoB] by phosphorylation.
  M636_18965 [phoB] induces expression of M636_04750 [ALP]/M636_11100 [ALP].
  Nitrate/Nitrite is linked to M636_05370 [narQ] (relation type not given).
  M636_05370 [narQ] activates M636_05365 [narP] and M636_12295 [narL] by phosphorylation.
  M636_12295 [narL] represses expression of M636_23225 [frdA], M636_23220 [frdB], M636_23215 [frdC] and M636_23210 [frdD].
  Potassium cation is linked to envZ (relation type not given).
  envZ activates ompR by phosphorylation.
  D-Glucose 6-phosphate is linked to M636_04200 [uhpC]/M636_03570 [uhpC] (relation type not given).
  M636_04200 [uhpC]/M636_03570 [uhpC] activates M636_04195 [uhpB].
  M636_04195 [uhpB] activates M636_04190 [uhpA] by phosphorylation.
  M636_04190 [uhpA] induces expression of uhpT.
  M636_05675 [rstB] activates M636_05670 [rstA] by phosphorylation.
  M636_23135 [cpxA] activates M636_23140 [cpxR]/M636_00070 [cpxR] by phosphorylation.
  M636_23140 [cpxR]/M636_00070 [cpxR] induces expression of M636_19635 [degP].
  M636_09175 [csrA] induces expression of M636_09080 [barA].
  M636_09080 [barA] activates sirA by phosphorylation.
  Copper is linked to M636_19960 [cusS] (relation type not given).
  M636_19960 [cusS] activates M636_19965 [cusR] by phosphorylation.
  M636_19965 [cusR] induces expression of M636_01640 [cusB] and M636_01635 [cusA].
  Trimethylamine N-oxide is linked to M636_02565 [torS] (relation type not given).
  M636_02565 [torS] activates M636_16525 [torR] by phosphorylation.
  M636_16525 [torR] induces expression of M636_15985 [torC], M636_15980 [torA] and M636_16530 [torD].
  L-Noradrenaline/L-Adrenaline activates M636_13395 [qseC].
  M636_13395 [qseC] activates M636_13400 [qseB] by phosphorylation.
  M636_13400 [qseB] induces expression of M636_17795 [fliC] group (M636_17795 [fliC], M636_17800 [fliC], M636_17810 [fliC], M636_06570 [fliC], M636_10615 [fliC], M636_10625 [fliC], M636_10630 [fliC]), M636_06605 [fliA]/M636_10760 [fliA] and M636_18395 [motA]/M636_06610 [motA].
  Ubiquinone/Menaquinone/2-Demethylmenaquinone inhibits M636_19385 [arcB].
  M636_19385 [arcB] activates M636_19375 [arcA] by phosphorylation.
  M636_10325 [glnD] activates M636_10430 [glnB].
  M636_10430 [glnB] activates glnL.
  glnL activates glnG by phosphorylation.
  glnG induces expression of glnA.
  Nitrogen is linked to glnL (relation type not given).
  M636_03575 [pgtC] activates M636_03580 [pgtB].
  M636_03580 [pgtB] activates M636_03585 [pgtA] by phosphorylation.
  Succinate/(S)-Malate/L-Aspartate is linked to M636_07410 [dctB]/M636_17105 [dctB] (relation type not given).
  M636_07410 [dctB]/M636_17105 [dctB] activates M636_00250 [dctD]/M636_17110 [dctD] by phosphorylation.
  M636_08455 [rpoN] induces expression of M636_09340 [pilA].
  L-Noradrenaline/L-Adrenaline is linked to M636_13395 [qseC] (relation type not given).
  The complex of M636_10775 [cheA] + M636_02200 [aer] group (M636_02200 [aer], M636_05300 [aer], M636_11120 [mcp], M636_07065 [mcp], M636_08745 [mcp], M636_07625 [mcp], M636_13925 [mcp], M636_03645 [mcp], M636_14425 [mcp], M636_23295 [mcp], M636_04395 [mcp], M636_19690 [mcp], M636_15865 [mcp], M636_05330 [mcp], M636_16330 [mcp], M636_20825 [mcp], M636_06100 [mcp], M636_11920 [mcp], M636_01690 [mcp], M636_01790 [mcp], M636_06160 [mcp], M636_06300 [mcp], M636_12310 [mcp], M636_12360 [mcp], M636_16850 [mcp], M636_01990 [mcp], M636_02030 [mcp], M636_02275 [mcp]) + M636_10790 [cheW]/M636_10795 [cheW] activates M636_14945 [cheY]/M636_10765 [cheY], M636_10780 [cheB] and M636_17880 [cheV] group (M636_17880 [cheV], M636_03190 [cheV], M636_01425 [cheV], M636_11650 [cheV]) by phosphorylation.
  M636_10780 [cheB] inhibits M636_02200 [aer] group by demethylation.
  M636_17875 [cheR] activates M636_02200 [aer] group by methylation.
  CAI-1 is linked to M636_02735 [cqsS] (relation type not given).
  M636_02735 [cqsS] activates M636_11345 [luxU] by phosphorylation.
  M636_11345 [luxU] activates M636_11340 [luxO] by phosphorylation.
  AI-2 is linked to M636_05500 [luxP] (relation type not given).
  The complex of M636_05495 [luxQ] + M636_05500 [luxP] activates M636_11345 [luxU] by phosphorylation.
  Citrate is linked to M636_02815 [dpiB] (relation type not given).
  M636_02815 [dpiB] activates M636_02810 [dpiA]/M636_03280 [dpiA] by phosphorylation.
  M636_02810 [dpiA]/M636_03280 [dpiA] induces expression of M636_02840 [citC], M636_02845 [citD], M636_02850 [citE], M636_02855 [citF], M636_02860 [citX] and M636_02865 [citG].
  N-(3-(S)-Hydroxybutyryl)homoserine lactone is linked to M636_11985 [luxN] (relation type not given).
  M636_11985 [luxN] activates M636_11345 [luxU] by phosphorylation.
  Tetrathionate is linked to M636_11780 [ttrS]/M636_15790 [ttrS] (relation type not given).
  M636_11780 [ttrS]/M636_15790 [ttrS] activates M636_11785 [ttrR]/M636_15785 [ttrR] by phosphorylation.
  M636_11785 [ttrR]/M636_15785 [ttrR] induces expression of M636_11765 [ttrA], M636_11775 [ttrB] and M636_11770 [ttrC].
  M636_10655 [flrA] induces expression of M636_10660 [flrB].
  M636_10660 [flrB] activates M636_10665 [flrC]/M636_06520 [flrC] by phosphorylation.
  M636_08455 [rpoN] induces expression of M636_10660 [flrB].
  M636_17890 [flgM]/M636_00630 [flgM] inhibits M636_06605 [fliA]/M636_10760 [fliA].

Genes:
  phoR (M636_18960): phosphate regulon sensor protein [K07636; EC 2.7.13.3]
  M636_18965: chemotaxis protein CheY [K07657]
  M636_04750: alkaline phosphatase [K01077; EC 3.1.3.1]
  M636_11100: alkaline phosphatase [K01077; EC 3.1.3.1]
  M636_15495: alkaline phosphatase [K01113; EC 3.1.3.1]
  M636_18955: phosphate-binding protein [K02040]
  M636_06155: phosphate ABC transporter substrate-binding protein [K02040]
  M636_02240: phosphate ABC transporter substrate-binding protein [K02040]
  envZ (M636_21020): osmolarity sensor protein [K07638; EC 2.7.13.3]
  ompR (M636_21025): transcriptional regulator [K07659]
  M636_23135: histidine kinase [K07640; EC 2.7.13.3]
  M636_23140: transcriptional regulator [K07662]
  M636_00070: chemotaxis protein CheY [K07662]
  M636_05675: sensor histidine kinase [K07639; EC 2.7.13.3]
  M636_05670: transcriptional regulator [K07661]
  M636_19635: peptidase [K04771; EC 3.4.21.107]
  M636_19960: histidine kinase [K07644; EC 2.7.13.3]
  M636_19965: transcriptional regulator [K07665]
  M636_01640: hemolysin D [K07798]
  M636_01635: cation transporter [K07787]
  M636_13395: sensor histidine kinase [K07645; EC 2.7.13.3]
  M636_13400: XRE family transcriptional regulator [K07666]
  M636_17795: flagellin [K02406]
  M636_17800: flagellin [K02406]
  M636_17810: flagellin [K02406]
  M636_06570: flagellin [K02406]
  M636_10615: flagellin [K02406]
  M636_10625: flagellin [K02406]
  M636_10630: flagellin [K02406]
  M636_06605: RNA polymerase sigma factor [K02405]
  M636_10760: RNA polymerase sigma 70 [K02405]
  M636_18395: flagellar motor protein PomA [K02556]
  M636_06610: flagellar motor protein MotA [K02556]
  M636_06015: transcriptional regulator [K07667]
  M636_02565: chemotaxis protein CheY [K07647; EC 2.7.13.3]
  M636_16525: chemotaxis protein CheY [K07772]
  M636_15985: cytochrome C nitrate reductase [K03532]
  M636_15980: trimethylamine-N-oxide reductase [K07811; EC 1.7.2.3]
  M636_16530: molecular chaperone TorD [K03533]
  M636_19385: ATPase [K07648; EC 2.7.13.3]
  M636_19375: transcriptional regulator [K07773]
  M636_13800: tripartite tricarboxylate transporter TctA [K07793]
  M636_13805: tricarboxylic transport TctB [K07794]
  M636_13810: tricarboxylic transport TctC [K07795]
  M636_01935: cytochrome B561 [K02259; EC 1.17.99.9]
  dnaA (M636_21790): chromosomal replication initiation protein [K02313]
  M636_02580: transcriptional regulator [K19610]
  M636_02815: ATPase [K07700; EC 2.7.13.3]
  M636_02810: chemotaxis protein CheY [K07702]
  M636_03280: chemotaxis protein CheY [K07702]
  M636_02840: [citrate [pro-3S]-lyase] ligase [K01910; EC 6.2.1.22]
  M636_02845: citrate lyase subunit gamma [K01646]
  M636_02850: citrate lyase subunit beta [K01644; EC 4.1.3.34]
  M636_02855: citrate lyase subunit alpha [K01643; EC 2.8.3.10]
  M636_02860: apo-citrate lyase phosphoribosyl-dephospho-CoA transferase [K05964; EC 2.7.7.61]
  M636_02865: 2-(5''-triphosphoribosyl)-3'-dephospho-CoA synthase [K05966; EC 2.4.2.52]
  M636_04285: C4-dicarboxylate ABC transporter [K07792]
  M636_15515: malate dehydrogenase [K00027; EC 1.1.1.38]
  M636_12295: LuxR family transcriptional regulator [K07684]
  M636_05370: histidine kinase [K07674; EC 2.7.13.3]
  M636_05365: transcriptional regulator [K07685]
  M636_23225: fumarate reductase flavoprotein subunit [K00244; EC 1.3.5.1]
  M636_23220: fumarate reductase iron-sulfur subunit [K00245; EC 1.3.5.1]
  M636_23215: fumarate reductase [K00246]
  M636_23210: fumarate reductase [K00247]
  M636_04200: regulatory protein [K07783]
  M636_03570: MFS transporter [K07783]
  M636_04195: sensory histidine kinase [K07675; EC 2.7.13.3]
  M636_04190: transcriptional regulator [K07686]
  uhpT (M636_04185): antiporter [K07784]
  M636_09080: sensory histidine kinase [K07678; EC 2.7.13.3]
  sirA (M636_12085): response regulator [K07689]
  M636_09175: hypothetical protein [K03563]
  M636_03145: histidine kinase [K07679; EC 2.7.13.3]
  M636_03170: regulator [K07688]
  M636_03155: LuxR family transcriptional regulator [K07688]
  M636_06355: CsuE [K27078]
  M636_06375: CsuA [K27078]
  M636_06370: CsuB [K27078]
  M636_06365: CsuC [K07346]
  M636_06360: CsuD [K07347]
  M636_09835: fimbrial protein [K02651]
  M636_03060: pilin [K02651]
  M636_09850: pilus assembly protein CpaB [K02279]
  M636_03065: pilus assembly protein CpaB [K02279]
  M636_09855: pilus assembly protein CpaC [K02280]
  M636_03070: general secretion pathway protein D [K02280]
  M636_09880: type II/IV secretion system ATPase TadZ/CpaE [K02282]
  M636_03080: type II/IV secretion system ATPase TadZ/CpaE [K02282]
  M636_09885: CpaF pilus assembly protein, ATPase CpaF [K02283; EC 7.4.2.8]
  M636_03085: pilus assembly protein CpaF [K02283; EC 7.4.2.8]
  M636_09890: pilus assembly protein TadB [K12510]
  M636_03090: pilus assembly protein TadB [K12510]
  M636_09895: pilus assembly protein TadC [K12511]
  M636_03095: type II/IV secretion system protein TadC [K12511]
  M636_10325: PII uridylyl-transferase [K00990; EC 2.7.7.59]
  M636_10430: nitrogen regulatory protein P-II [K04751]
  glnL (M636_21205): nitrogen regulation protein NR(II) [K07708; EC 2.7.13.3]
  glnG (M636_21210): nitrogen regulation protein NR(I) [K07712]
  glnA (M636_21190): glutamine synthetase [K01915; EC 6.3.1.2]
  M636_02315: acetyl-CoA acetyltransferase [K00626; EC 2.3.1.9]
  M636_05000: acetyl-CoA acetyltransferase [K00626; EC 2.3.1.9]
  M636_05415: 3-ketoacyl-CoA thiolase [K00626; EC 2.3.1.9]
  M636_03575: ABC transporter substrate-binding protein [K08478]
  M636_03580: ATPase [K08475; EC 2.7.13.3]
  M636_03585: chemotaxis protein CheY [K08476]
  M636_07410: signal transduction histidine kinase [K10125; EC 2.7.13.3]
  M636_17105: ATPase [K10125; EC 2.7.13.3]
  M636_00250: chemotaxis protein CheY [K10126]
  M636_17110: chemotaxis protein CheY [K10126]
  M636_08455: RNA polymerase factor sigma-54 [K03092]
  M636_09340: hypothetical protein [K02650]
  M636_17875: chemotaxis protein CheR [K00575; EC 2.1.1.80]
  M636_11120: chemotaxis protein [K03406]
  M636_07065: chemotaxis protein [K03406]
  M636_08745: chemotaxis protein [K03406]
  M636_07625: chemotaxis protein [K03406]
  M636_13925: chemotaxis protein [K03406]
  M636_03645: chemotaxis protein [K03406]
  M636_14425: chemotaxis protein [K03406]
  M636_23295: chemotaxis protein [K03406]
  M636_04395: chemotaxis protein [K03406]
  M636_19690: chemotaxis protein [K03406]
  M636_15865: chemotaxis protein [K03406]
  M636_05330: chemotaxis protein [K03406]
  M636_16330: chemotaxis protein [K03406]
  M636_20825: chemotaxis protein [K03406]
  M636_06100: chemotaxis protein [K03406]
  M636_11920: chemotaxis protein [K03406]
  M636_01690: methyl-accepting chemotaxis protein [K03406]
  M636_01790: chemotaxis protein [K03406]
  M636_06160: chemotaxis protein [K03406]
  M636_06300: chemotaxis protein [K03406]
  M636_12310: chemotaxis protein [K03406]
  M636_12360: chemotaxis protein [K03406]
  M636_16850: chemotaxis protein [K03406]
  M636_01990: methyl-accepting chemotaxis protein [K03406]
  M636_02030: chemotaxis protein [K03406]
  M636_02275: chemotaxis protein [K03406]
  M636_02200: chemotaxis protein [K03776]
  M636_05300: chemotaxis protein [K03776]
  M636_10790: chemotaxis protein CheW [K03408]
  M636_10795: chemotaxis protein CheW [K03408]
  M636_10775: chemotaxis protein CheA [K03407; EC 2.7.13.3]
  M636_14945: ScrF protein [K03413]
  M636_10765: chemotaxis protein CheY [K03413]
  M636_10780: chemotaxis protein CheY [K03412; EC 3.1.1.61, 3.5.1.44]
  M636_17880: chemotaxis protein CheW [K03415]
  M636_03190: chemotaxis protein CheV [K03415]
  M636_01425: chemotaxis protein CheW [K03415]
  M636_11650: chemotaxis protein CheW [K03415]
  M636_05500: ABC transporter substrate-binding protein [K10910]
  M636_05495: ATPase [K10909; EC 2.7.13.3, 3.1.3.-]
  M636_02735: chemotaxis protein CheY [K10916; EC 2.7.13.3, 3.1.3.-]
  M636_11985: chemotaxis protein CheY [K15850; EC 2.7.13.3, 3.1.3.-]
  M636_11345: phosphorelay protein luxU [K10911]
  M636_11340: ATPase AAA [K10912]
  M636_09375: LuxR family transcriptional regulator [K10913]
  M636_17130: C4-dicarboxylate ABC transporter [K11688]
  M636_17125: C4-dicarboxylate ABC transporter permease [K11689]
  M636_17120: C4-dicarboxylate ABC transporter permease [K11690]
  M636_11780: sensor histidine kinase [K13040; EC 2.7.13.3]
  M636_15790: sensor histidine kinase [K13040; EC 2.7.13.3]
  M636_11785: Tetrathionate response regulatory protein TtrR [K13041]
  M636_15785: Tetrathionate response regulatory protein TtrR [K13041]
  M636_11765: tetrathionate reductase subunit A [K08357]
  M636_11775: 4Fe-4S ferredoxin [K08358]
  M636_11770: tetrathionate reductase [K08359]
  M636_10655: Fis family transcriptional regulator [K10941]
  M636_10660: sensor histidine kinase [K10942; EC 2.7.13.3]
  M636_10665: Fis family transcriptional regulator [K10943]
  M636_06520: ATPase AAA [K10943]
  M636_23510: transcriptional regulator [K10914]
  M636_12005: transcriptional regulator [K10914]
  M636_08810: glutaminase [K01425; EC 3.5.1.2]
  M636_19610: ubiquinol-cytochrome C reductase [K00411; EC 7.1.1.8]
  M636_19605: cytochrome B [K00412]
  M636_19600: cytochrome C [K00413]
  M636_05100: cytochrome C [K08738]
  M636_14125: cytochrome oxidase subunit I [K00404; EC 7.1.1.9]
  M636_14130: peptidase S41 [K00405]
  M636_14135: cytochrome C oxidase [K00407]
  M636_14140: cytochrome CBB3 [K00406]
  M636_16430: cytochrome BD oxidase subunit I [K00425; EC 7.1.1.7]
  M636_05065: cytochrome D ubiquinol oxidase subunit I [K00425; EC 7.1.1.7]
  M636_16425: cytochrome BD oxidase subunit II [K00426; EC 7.1.1.7]
  M636_05070: ubiquinol oxidase subunit II, cyanide insensitive [K00426; EC 7.1.1.7]
  M636_16420: membrane protein [K00424; EC 7.1.1.7]
  M636_19675: membrane protein [K12340]
  M636_06815: polysaccharide export protein Wza [K01991]
  M636_06820: phosphotyrosine protein phosphatase [K25307; EC 3.1.3.48]
  M636_11510: protein tyrosine phosphatase [K25307; EC 3.1.3.48]
  M636_06825: tyrosine protein kinase [K16692; EC 2.7.10.3]
  M636_20615: UDP-N-acetylglucosamine 2-epimerase [K01791; EC 5.1.3.14]
  M636_07560: signal transduction histidine kinase [K20974; EC 2.7.13.3]
  M636_17890: Negative regulator of flagellin synthesis flgM [K02398]
  M636_00630: LfgM [K02398]

Compounds on the reference map, across all species:
Oxygen; Orthophosphate; L-Glutamate; D-Glucose; Manganese; Oxaloacetate; Zinc cation; Succinate; L-Aspartate; L-Glutamine; Copper; Nitrite; D-Glucose 6-phosphate; Fumarate; (S)-Malate; Citrate; Acetoacetate; CO; Potassium cation; Nitrate; Hydrogen; Nickel; Magnesium cation; Ubiquinone; Nitric oxide; L-Noradrenaline; Nitrogen; L-Adrenaline; Menaquinone; L-Fucose; Trimethylamine N-oxide; Bacitracin; Tetrathionate; (3R)-3-Hydroxydodecanoyl-[acyl-carrier protein]; 2-Demethylmenaquinone; Fe-enterobactin; Vancomycin; Lead; Polymyxin B; N-(3-(S)-Hydroxybutyryl)homoserine lactone; 3-Hydroxy-palmitic acid methyl ester; Ramoplanin A2; Colistin sulfate; Fe3+; AI-2; 3',5'-Cyclic diGMP; CAI-1; 12-Methyltetradecanoic acid; cis-11-Methyl-2-dodecenoic acid; AIP-1; CSP; AIP-2; AIP-3; AIP-4; AgrD1 peptide

Related pathways:
  Oxidative phosphorylation; Peptidoglycan biosynthesis; Nitrogen metabolism; Bacterial chemotaxis; Flagellar assembly; Bacterial secretion system
